One subsystem of Path2Models BMID000000142621, a genome-scale metabolic model of Thermacetogenium phaeum (strain ATCC BAA-254 / DSM 12270 / PB): 2 reactions and 2 genes.
The model assigns no subsystems; reactions are grouped by the KEGG pathway of their KEGG reaction, so a group may be only a fragment of its pathway. Arrows are two-way because the pipeline did not curate directions.

1. acetyl-CoA:phosphate acetyltransferase, EC 2.3.1.8
   CoA + acetyl phosphate(2-) ⇌ acetyl-CoA(4-) + phosphate  (intracellular)
   Genes: Tph_c10080

2. ATP:acetate phosphotransferase, EC 2.7.2.1, 2.7.2.15
   acetyl phosphate(2-) + ADP ⇌ acetate + ATP  (intracellular)
   Genes: Tph_c10090

Genes: Tph_c10080, Tph_c10090

Subsystem: Taurine and hypotaurine metabolism